Tryptophan metabolism in Helicobacter pylori 26695
Subsystem of Helicobacter pylori 26695 (Tharos-ux/miscoto_tp), a genome-scale metabolic model of Helicobacter pylori 26695. It holds 9 reactions and 8 genes.

1. acetyl-CoA C-acetyltransferase, EC 2.3.1.9
   2 Acetyl-CoA <=> CoA + Acetoacetyl-CoA  (cytosol)
   Genes: 0000000.0.peg.721 or 0000000.0.peg.721

2. anthranilate synthase, EC 4.1.3.27
   chorismate + L-glutamine => H+ + L-glutamate(1-) + pyruvate + anthranilate  (cytosol)
   Genes: 85962.8.peg.1340 and 85962.8.peg.1341

3. anthranilate phosphoribosyltransferase, EC 2.4.2.18
   5-Phospho-alpha-D-ribose 1-diphosphate + anthranilate => Diphosphate + N-(5-Phospho-D-ribosyl)anthranilate  (cytosol)
   Genes: 85962.8.peg.1339

4. phosphoribosylanthranilate isomerase, EC 5.3.1.24
   N-(5-Phospho-D-ribosyl)anthranilate <=> 1-(2-Carboxyphenylamino)-1-deoxy-D-ribulose 5-phosphate  (cytosol)
   Genes: 85962.8.peg.1338

5. indole-3-glycerol-phosphate synthase, EC 4.1.1.48
   H+ + 1-(2-Carboxyphenylamino)-1-deoxy-D-ribulose 5-phosphate => H2O + CO2 + C-(3-Indolyl)-glycerol 3-phosphate  (cytosol)
   Genes: 85962.8.peg.1338 or 85962.8.peg.287

6. tryptophan synthase (indoleglycerol phosphate), EC 4.2.1.20
   L-serine + C-(3-Indolyl)-glycerol 3-phosphate => H2O + Glyceraldehyde 3-phosphate + L-tryptophan  (cytosol)
   Genes: 85962.8.peg.1336 and 85962.8.peg.1337

7. (1S,2R)-1-C-(indol-3-yl)glycerol 3-phosphate, EC 4.2.1.20
   C-(3-Indolyl)-glycerol 3-phosphate <=> Glyceraldehyde 3-phosphate + Indole  (cytosol)
   Genes: 85962.8.peg.1336 and 85962.8.peg.1337

8. Tryptophan synthase (indole), reversible, EC 4.2.1.20
   L-serine + Indole <=> H2O + L-tryptophan  (cytosol)
   Genes: 85962.8.peg.1336 and 85962.8.peg.1337

9. anthranilate synthase 2, EC 4.1.3.27
   chorismate + Ammonium => H+ + H2O + pyruvate + anthranilate  (cytosol)
   Genes: 85962.8.peg.1340 and 85962.8.peg.1341

Genes: 0000000.0.peg.721, 85962.8.peg.1339, 85962.8.peg.1340, 85962.8.peg.1341, 85962.8.peg.1338, 85962.8.peg.287, 85962.8.peg.1336, 85962.8.peg.1337